MetaCyc:stachyose degradation in an organism or community that the file does not name
Subsystem of Model Exported from COBRA Toolbox (emilpaulitz/PCM), a genome-scale metabolic model of an organism or community that the file does not name. It holds 5 reactions and 2 genes.

- UDP-Glucose <-> UDP-alpha-D-galactose in the chloroplast. UDPG epimerase (EC 5.1.3.2), encoded by ATSus_1_2G37990.
- UDP-Glucose + alpha-D-Galactose 1-phosphate <-> UDP-alpha-D-galactose + 2 H+, proton + Glucose 1-phosphate in the chloroplast. UDP-glucose:alpha-D-galactose-1-phosphate uridylyltransferase (EC 2.7.7.12), no gene assigned. Evidence and GPR from Uniprot or BRENDA
- Uridine triphosphate + alpha-D-Galactose 1-phosphate <-> Diphosphate, Pyrophosphate + UDP-alpha-D-galactose + H+, proton in the chloroplast. UTP:alpha-D-galactose-1-phosphate uridylyltransferase (EC 2.7.7.10, 2.7.7.64), no gene assigned. Evidence and GPR from Uniprot or BRENDA
- Uridine triphosphate + H+, proton + Glucose 1-phosphate <-> Diphosphate, Pyrophosphate + UDP-Glucose in the chloroplast. UDPG pyrophosphorylase (EC 2.7.7.9), encoded by ATSus_1_3G51690.
- Adenosine 5-triphosphate + H+, proton + alpha-D-Galactose <-> Adenosine 5-diphosphate + alpha-D-Galactose 1-phosphate in the chloroplast. ATP:alpha-D-galactose 1-phosphotransferase (EC 2.7.1.6), no gene assigned. Evidence and GPR from Uniprot or BRENDA